Organism: Saccharomyces cerevisiae S288C
Source: YMDB

## Proteins
Probable 1-acyl-sn-glycerol-3-phosphate acyltransferase (SLC1, YDL052C, P33333); Glycerol-3-phosphate O-acyltransferase 1 (GPT1, YBL011W, P32784); Glycerol-3-phosphate O-acyltransferase 2 (GPT2, YKR067W, P36148); Lysophospholipid acyltransferase (ALE1, YOR175C, Q08548); CDP-diacylglycerol--glycerol-3-phosphate 3-phosphatidyltransferase (PGS1, YCL004W, P25578); Phosphatidate cytidylyltransferase (CDS1, YBR029C, P38221); Cardiolipin synthase (CRD1, YDL142C, Q07560); Lipase 5 (TGL5, YOR081C, Q12043); Lipase 4 (TGL4, YKR089C, P36165); Phosphatidylglycerophosphatase GEP4, mitochondrial (GEP4, YHR100C, P38812); Taz1p (N1NWI7); Cld1p (N1P9W4); Mitochondrial distribution and morphology protein 35 (MDM35, YKL053C-A, O60200); Mitochondrial distribution and morphology protein 10 (MDM10, YAL010C, P18409); Maintenance of mitochondrial morphology protein 1 (MMM1, YLL006W, P41800); Mitochondrial distribution and morphology protein 34 (MDM34, YGL219C, P53083); Phosphatidate cytidylyltransferase, mitochondrial (TAM41, YGR046W, P53230); Protein UPS1, mitochondrial (UPS1, YLR193C, Q05776); Lysophosphatidic acid:oleoyl-CoA acyltransferase 1 (LOA1, YPR139C, Q06508); Mitochondrial distribution and morphology protein 12 (MDM12, YOL009C, Q92328)

## Metabolites
Coenzyme A; Glycerol 3-phosphate; Pyrophosphate; LPA(16:0/0:0); Cytidine triphosphate; Palmityl-CoA; Dihydroxyacetone phosphate; Cytidine monophosphate; NADPH; NADP; hexadec-2-enoyl-CoA; palmitoyl-CoA; hydron; water; phosphate; PA(16:0/16:1(9Z)); CL(14:0/14:1(11Z)/20:1(13Z)/20:1(13Z)); 1-MLCL(0:0/16:0/16:0/16:0); 2-MLCL(16:0/16:0/16:0/0:0); CDP-DG(14:0/14:1(11Z)); CDP-DG(20:1(13Z)/20:1(13Z)); PA(14:0/14:1(11Z)); PGP(16:0/16:0); PG(16:0/16:0); Glycerone phosphate

## Reactions of these enzymes among the pathway's metabolites
1. PA(14:0/14:1(11Z)) + Hydrogen Ion + Cytidine triphosphate => Pyrophosphate + CDP-DG(14:0/14:1(11Z)); enzyme: Phosphatidate cytidylyltransferase (CDS1), Phosphatidate cytidylyltransferase, mitochondrial (TAM41)
2. CDP-DG(14:0/14:1(11Z)) + Glycerol 3-phosphate => PGP(16:0/16:0) + Hydrogen Ion + Cytidine monophosphate; enzyme: CDP-diacylglycerol--glycerol-3-phosphate 3-phosphatidyltransferase (PGS1)
3. PGP(16:0/16:0) + water => phosphate + PG(16:0/16:0); enzyme: Phosphatidylglycerophosphatase GEP4, mitochondrial (GEP4)
4. PG(16:0/16:0) + CDP-DG(20:1(13Z)/20:1(13Z)) => Cytidine monophosphate + Hydrogen Ion + CL(14:0/14:1(11Z)/20:1(13Z)/20:1(13Z)); enzyme: Cardiolipin synthase (CRD1)
5. CL(14:0/14:1(11Z)/20:1(13Z)/20:1(13Z)) => 1-MLCL(0:0/16:0/16:0/16:0); enzyme: Cld1p (N1P9W4)
6. 2-MLCL(16:0/16:0/16:0/0:0) => CL(14:0/14:1(11Z)/20:1(13Z)/20:1(13Z)); enzyme: Taz1p (N1NWI7)

Pathway: Cardiolipin Biosynthesis CL(14:0/14:1(11Z)/20:1(13Z)/20:1(13Z)) (PW008457)